iaz_sbml3 (SystemsBioinformatics/cbmpy): Cell Envelope Biosynthesis
Organism: Saccharomyces cerevisiae S288C
3 reactions and 5 genes.
The model file names no subsystems; reactions are grouped by the subsystem or pathway that their identifiers have in BiGG, VMH, KEGG or MetaCyc, so a group may be only a fragment of its pathway.

1. glutamine fructose 6 phosphate transaminase, EC 2.6.1.16
   D Fructose 6 phosphate + L Glutamine -> D Glucosamine 6 phosphate + L Glutamate  (cytosol)
   Genes: YMR085W or GFA1 or YMR084W

2. phosphoglucosamine mutase, EC 5.4.2.10
   D Glucosamine 1 phosphate <-> D Glucosamine 6 phosphate  (cytosol)
   Genes: PCM1

3. myo inositol 1 phosphatase, EC 3.1.3.25
   H2O + 1D myo Inositol 1 phosphate -> myo Inositol + Phosphate  (cytosol)
   Genes: INM1